Pathway: Glycolysis / Gluconeogenesis - Hydrogenophaga sp. PAMC20947
KEGG pathway hyc00010
Organism: Hydrogenophaga sp. PAMC20947 (Prokaryotes > Bacteria > Betaproteobacteria > Hydrogenophaga)
Genes are placed on KEGG's reference pathway by orthology. The organism may not use every step.
Class: Metabolism > Carbohydrate metabolism

Glycolysis is the process of converting glucose into pyruvate and generating small amounts of ATP (energy) and NADH (reducing power). It is a central pathway that produces important precursor metabolites: six-carbon compounds of glucose-6P and fructose-6P and three-carbon compounds of glycerone-P, glyceraldehyde-3P, glycerate-3P, phosphoenolpyruvate, and pyruvate. Acetyl-CoA, another important precursor metabolite, is produced by oxidative decarboxylation of pyruvate. When the enzyme genes of this pathway are examined in completely sequenced genomes, the reaction steps of three-carbon compounds from glycerone-P to pyruvate form a conserved core module, which is found in almost all organisms and which sometimes contains operon structures in bacterial genomes. Gluconeogenesis is a synthesis pathway of glucose from noncarbohydrate precursors. It is essentially a reversal of glycolysis with minor variations of alternative paths.

## Glycolysis (Embden-Meyerhof pathway), glucose => pyruvate (module M00001, complete in this genome)
1) alpha-D-Glucose => alpha-D-Glucose 6-phosphate. ATP + alpha-D-Glucose <=> ADP + alpha-D-Glucose 6-phosphate (R01786, EC 2.7.1.2). Catalysed by glucokinase: glk (E5678_07940).
2) alpha-D-Glucose 6-phosphate <=> D-Fructose 6-phosphate (R13199, EC 5.3.1.9). Catalysed by glucose-6-phosphate isomerase: E5678_07980.
3) D-Fructose 6-phosphate => D-Fructose 1,6-bisphosphate. ATP + D-Fructose 6-phosphate <=> ADP + D-Fructose 1,6-bisphosphate (R00756, EC 2.7.1.11). Catalysed by 6-phosphofructokinase 2: E5678_17840.
4) D-Fructose 1,6-bisphosphate <=> Glycerone phosphate + D-Glyceraldehyde 3-phosphate (R01068, EC 4.1.2.13). Catalysed by fructose-bisphosphate aldolase, class I: E5678_04760; fructose-bisphosphate aldolase, class II: E5678_10705, E5678_18935.
5) Glycerone phosphate <=> D-Glyceraldehyde 3-phosphate. D-Glyceraldehyde 3-phosphate <=> Glycerone phosphate (R01015, EC 5.3.1.1). Catalysed by triosephosphate isomerase (TIM): E5678_09360.
6) D-Glyceraldehyde 3-phosphate <=> 3-Phospho-D-glyceroyl phosphate. D-Glyceraldehyde 3-phosphate + Orthophosphate + NAD+ <=> 3-Phospho-D-glyceroyl phosphate + NADH + H+ (R01061, EC 1.2.1.12). Catalysed by glyceraldehyde 3-phosphate dehydrogenase (phosphorylating): gap (E5678_17890).
7) 3-Phospho-D-glyceroyl phosphate <=> 3-Phospho-D-glycerate. ATP + 3-Phospho-D-glycerate <=> ADP + 3-Phospho-D-glyceroyl phosphate (R01512, EC 2.7.2.3). Catalysed by phosphoglycerate kinase: E5678_18390.
8) 3-Phospho-D-glycerate <=> 2-Phospho-D-glycerate. 2-Phospho-D-glycerate <=> 3-Phospho-D-glycerate (R01518, EC 5.4.2.11). Catalysed by 2,3-bisphosphoglycerate-dependent phosphoglycerate mutase: gpmA (E5678_11805); 2,3-bisphosphoglycerate-dependent phosphoglycerate mutase: E5678_11010, E5678_13495, E5678_13765.
9) 2-Phospho-D-glycerate <=> Phosphoenolpyruvate. 2-Phospho-D-glycerate <=> Phosphoenolpyruvate + H2O (R00658, EC 4.2.1.11). Catalysed by enolase 1/2/3: E5678_01595.
10) Phosphoenolpyruvate => Pyruvate. ATP + Pyruvate <=> ADP + Phosphoenolpyruvate (R00200, EC 2.7.1.40). Catalysed by pyruvate kinase: pyk (E5678_18925).

## Gluconeogenesis, oxaloacetate => fructose-6P (module M00003, complete in this genome)
1) Oxaloacetate => Phosphoenolpyruvate. GTP + Oxaloacetate <=> GDP + Phosphoenolpyruvate + CO2 (R00431, EC 4.1.1.32). Catalysed by phosphoenolpyruvate carboxykinase (GTP): E5678_16760. Alternatively: ITP + Oxaloacetate <=> IDP + Phosphoenolpyruvate + CO2 (R00726, EC 4.1.1.32). Catalysed by phosphoenolpyruvate carboxykinase (GTP): E5678_16760.
2) Phosphoenolpyruvate <=> 2-Phospho-D-glycerate. Reaction R00658 (E5678_01595), as in step 9 of module M00001.
3) 2-Phospho-D-glycerate <=> 3-Phospho-D-glycerate. Reaction R01518 (gpmA, E5678_11010, E5678_13495, E5678_13765), as in step 8 of module M00001.
4) 3-Phospho-D-glycerate <=> 3-Phospho-D-glyceroyl phosphate. Reaction R01512 (E5678_18390), as in step 7 of module M00001.
5) 3-Phospho-D-glyceroyl phosphate <=> D-Glyceraldehyde 3-phosphate. Reaction R01061 (gap), as in step 6 of module M00001.
6) D-Glyceraldehyde 3-phosphate <=> Glycerone phosphate. Reaction R01015 (E5678_09360), as in step 5 of module M00001.
7) Glycerone phosphate + D-Glyceraldehyde 3-phosphate <=> D-Fructose 1,6-bisphosphate. Reaction R01068 (E5678_04760, E5678_10705, E5678_18935), as in step 4 of module M00001.
8) D-Fructose 1,6-bisphosphate => D-Fructose 6-phosphate. D-Fructose 1,6-bisphosphate + H2O <=> D-Fructose 6-phosphate + Orthophosphate (R00762, EC 3.1.3.11). Catalysed by fructose-1,6-bisphosphatase I / sedoheptulose-1,7-bisphosphatase: E5678_10725; fructose-1,6-bisphosphatase I: E5678_10565.

## Pyruvate oxidation, pyruvate => acetyl-CoA (module M00307, complete in this genome)
1) Pyruvate + Thiamin diphosphate => 2-(alpha-Hydroxyethyl)thiamine diphosphate. Pyruvate + Thiamin diphosphate <=> 2-(alpha-Hydroxyethyl)thiamine diphosphate + CO2 (R00014, EC 1.2.4.1). Catalysed by pyruvate dehydrogenase E1 component: aceE (E5678_03810), aceE (E5678_16235).
2) 2-(alpha-Hydroxyethyl)thiamine diphosphate + Enzyme N6-(lipoyl)lysine <=> [Dihydrolipoyllysine-residue acetyltransferase] S-acetyldihydrolipoyllysine + Thiamin diphosphate (R03270, EC 1.2.4.1). Catalysed by pyruvate dehydrogenase E1 component: aceE.
3) [Dihydrolipoyllysine-residue acetyltransferase] S-acetyldihydrolipoyllysine <=> Acetyl-CoA + Enzyme N6-(dihydrolipoyl)lysine. Acetyl-CoA + Enzyme N6-(dihydrolipoyl)lysine <=> CoA + [Dihydrolipoyllysine-residue acetyltransferase] S-acetyldihydrolipoyllysine (R02569, EC 2.3.1.12). Catalysed by pyruvate dehydrogenase E2 component (dihydrolipoyllysine-residue acetyltransferase): aceF (E5678_03815).
  Alternative to steps 1-3: Pyruvate => Acetyl-CoA. Pyruvate + CoA + NAD+ <=> Acetyl-CoA + CO2 + NADH + H+ (R00209, EC 1.2.1.104). Catalysed by pyruvate dehydrogenase E1 component: aceE; dihydrolipoyl dehydrogenase: lpdA (E5678_03820), lpdA (E5678_03900); pyruvate dehydrogenase E2 component (dihydrolipoyllysine-residue acetyltransferase): aceF.
4) Enzyme N6-(dihydrolipoyl)lysine <=> Enzyme N6-(lipoyl)lysine. Enzyme N6-(dihydrolipoyl)lysine + NAD+ <=> Enzyme N6-(lipoyl)lysine + NADH + H+ (R07618, EC 1.8.1.4). Catalysed by dihydrolipoyl dehydrogenase: lpdA.

## Further reactions
  beta-D-Glucose => beta-D-Glucose 6-phosphate. ATP + beta-D-Glucose <=> ADP + beta-D-Glucose 6-phosphate (R01600, EC 2.7.1.2). Catalysed by glucokinase: glk.
  alpha-D-Glucose 6-phosphate <=> beta-D-Glucose 6-phosphate (R02739, EC 5.3.1.9). Catalysed by glucose-6-phosphate isomerase: E5678_07980.
  alpha-D-Glucose 6-phosphate <=> beta-D-Fructose 6-phosphate (R02740, EC 5.3.1.9). Catalysed by glucose-6-phosphate isomerase: E5678_07980.
  Pyruvate <=> Phosphoenolpyruvate. ATP + Pyruvate + H2O <=> AMP + Phosphoenolpyruvate + Orthophosphate (R00199, EC 2.7.9.2). Catalysed by pyruvate, water dikinase: ppsA (E5678_07190).
  Acetate => Acetyl-CoA. ATP + Acetate + CoA <=> AMP + Diphosphate + Acetyl-CoA (R00235, EC 6.2.1.1). Catalysed by acetyl-CoA synthetase: acs (E5678_03075), E5678_10535.
  Acetaldehyde <=> Acetate. Acetaldehyde + NAD+ + H2O <=> Acetate + NADH + H+ (R00710, EC 1.2.1.3). Catalysed by aldehyde dehydrogenase (NAD+): E5678_13145, E5678_13975, E5678_17340; alcohol / (R,R)-butanediol / aldehyde dehydrogenase: E5678_20105.
  Ethanol <=> Acetaldehyde. Ethanol + NADP+ <=> Acetaldehyde + NADPH + H+ (R00746, EC 1.1.1.2). Catalysed by alcohol dehydrogenase (NADP+): E5678_14645.
  Ethanol <=> Acetaldehyde. Ethanol + NAD+ <=> Acetaldehyde + NADH + H+ (R00754, EC 1.1.1.1). Catalysed by S-(hydroxymethyl)glutathione dehydrogenase / alcohol dehydrogenase: E5678_00070, E5678_07315; alcohol / (R,R)-butanediol / aldehyde dehydrogenase: E5678_20105.
  D-Glucose 1-phosphate <=> alpha-D-Glucose 6-phosphate (R00959, EC 5.4.2.2). Catalysed by phosphoglucomutase: E5678_04820.
  Ethanol <=> Acetaldehyde. Ethanol + 2 Ferricytochrome c <=> 2 Ferrocytochrome c + Acetaldehyde + 2 H+ (R05198, EC 1.1.2.8). Catalysed by alcohol dehydrogenase (cytochrome c): E5678_17265.

## Modules complete in this genome
  Glycolysis, core module involving three-carbon compounds (M00002)
  Gluconeogenesis, oxaloacetate => fructose-6P (M00003)
  Glycolysis (Embden-Meyerhof pathway), glucose => pyruvate (M00001)
  Pyruvate oxidation, pyruvate => acetyl-CoA (M00307)
